Pyruvate metabolism in an organism or community that the file does not name
Subsystem of GCF_916862475 (apachecolab/GEM-Generation-Pipeline), a genome-scale metabolic model of an organism or community that the file does not name. It holds 11 reactions and 16 genes.
The model file names no subsystems; reactions are grouped by the subsystem or pathway that their identifiers have in BiGG, VMH, KEGG or MetaCyc, so a group may be only a fragment of its pathway.

- Hydroxy ethyl Thiamin diphosphate + Lipoamide <=> S-Acetyldihydrolipoamide + Thiamine diphosphate in the cytosol. 2-alpha-Hydroxyethylthiamine diphosphate lipoamide, encoded by WP_228941359.1.
- Acetate + ATP + CoA => Acetyl-CoA + AMP + Diphosphate in the cytosol. Acetyl-CoA synthetase (EC 6.2.1.1), encoded by WP_056903217.1 or WP_228941249.1.
- Acetol cytosol + H+ + NADPH => (S)-Propane-1,2-diol + NADP+ in the cytosol. Aldose reductase (acetol), no gene assigned.
- ATP [cytosol] + H2O [cytosol] + Sodium [cytosol] => ADP [cytosol] + H+ [cytosol] + Sodium [extracellular space] + Phosphate [cytosol]. Sodium transport out via ABC system (EC 3.6.3.15, 3.6.3.7), encoded by WP_228943430.1.
- H+ + Oxaloacetate => CO2 + Pyruvate in the cytosol. Oxaloacetate decarboxylase (EC 1.1.1.38, 1.1.1.40, 4.1.1.3), encoded by WP_228941960.1.
- Acetaldehyde + H+ + NADH <=> Ethanol + NAD+ in the cytosol. Alcohol dehydrogenase  reverse rxn  acetaldehyde   ethanol (EC 1.1.1.1, 1.1.1.71), encoded by WP_056863050.1 or WP_056864472.1 or WP_056903115.1.
- Ethanol + NAD+ <=> Acetaldehyde + H+ + NADH in the cytosol. Alcohol dehydrogenase (ethanol) (EC 1.1.1.1, 1.1.1.71), encoded by WP_056864437.1 or WP_056865846.1 or WP_056865852.1 or WP_228942746.1.
- Reduced glutathione + Methylglyoxal => (R)-S-Lactoylglutathione in the cytosol. GLYCS_I, encoded by WP_228943097.1 or WP_228943331.1.
- H2O + (R)-S-Lactoylglutathione => Reduced glutathione + H+ + L-Lactate in the cytosol. GLYCS_II, no gene assigned.
- 2 Ferricytochrome c C42H52FeN8O6S2 + L-Lactate => 2 Ferrocytochrome c C42H53FeN8O6S2 + Pyruvate in the cytosol. L LACD, encoded by WP_228941299.1.
- L-Lactate <=> D-Lactate in the cytosol. Lactate racemase (EC 5.1.2.1), encoded by WP_228943257.1.